Citrate cycle (TCA cycle) in an organism or community that the file does not name
Subsystem of iCTH741 (maranasgroup/iCTH669), a genome-scale metabolic model of an organism or community that the file does not name. It holds 3 reactions and 4 genes.
The model file names no subsystems; reactions are grouped by the subsystem or pathway that their identifiers have in BiGG, VMH, KEGG or MetaCyc, so a group may be only a fragment of its pathway.

1. Isocitrate:NADP+ oxidoreductase (decarboxylating), EC 1.1.1.42
   Isocitrate_c + NADP_c → H plus c + NADPH_c + Oxalosuccinate_c  (cytosol)
   Genes: CLO1313_RS09840_CDS_1

2. oxalosuccinate carboxy-lyase (2-oxoglutarate-forming), EC 1.1.1.42
   H plus c + Oxalosuccinate_c → 2 Oxoglutarate c + CO2_c  (cytosol)
   Genes: CLO1313_RS09840_CDS_1

3. 2-oxoglutarate:ferredoxin oxidoreductase (decarboxylating), EC 1.2.7.3
   2 Oxoglutarate c + CoA_c + 2 Oxidizedferredoxin_c → CO2_c + 2 Reducedferredoxin_c + H plus c + Succinyl CoA c  (cytosol)
   Genes: CLO1313_RS06865_CDS_1 or CLO1313_RS06855_CDS_1 or CLO1313_RS06870_CDS_1